L-isoleucine biosynthesis III in Hyphomicrobium nitrativorans
Subsystem of Hyphomicrobium-nitrativorans (paromita98/RECONSTRUCTION-OF-GENOME-SCALE-METABOLIC-MODEL), a genome-scale metabolic model of Hyphomicrobium nitrativorans. It holds 21 reactions and 6 genes.

1. L-Leucine:2-oxoglutarate aminotransferase (rxn00806_c0), EC 2.6.1.42
   2-Oxoglutarate + L-Leucine <-> L-Glutamate + 4MOP  (cytosol)
   Genes: NC_022997_1_3575948_3575118

2. L-Valine:2-oxoglutarate aminotransferase (rxn00903_c0), EC 2.6.1.42
   2-Oxoglutarate + L-Valine <-> L-Glutamate + 3-Methyl-2-oxobutanoate  (cytosol)
   Genes: NC_022997_1_3575948_3575118

3. L-Isoleucine:2-oxoglutarate aminotransferase (rxn01575_c0), EC 2.6.1.42
   2-Oxoglutarate + L-Isoleucine <-> L-Glutamate + 3MOP  (cytosol)
   Genes: NC_022997_1_3575948_3575118

4. (R)-2,3-Dihydroxy-3-methylbutanoate:NADP+ oxidoreductase (isomerizing) (rxn15466_c0), EC 1.1.1.86, 1.1.1.89
   NADP + (2R)-2,3-dihydroxy-3-methylbutanoate <-> H+ + NADPH + (2S)-2-hydroxy-2-methyl-3-oxobutanoate  (cytosol)
   Genes: NC_022997_1_2802045_2801029

5. (S)-2-Acetolactate pyruvate-lyase (carboxylating) (rxn15491_c0), EC 2.2.1.6, 4.1.3.18
   TPP + (2S)-2-hydroxy-2-methyl-3-oxobutanoate <-> Pyruvate + 2-Hydroxyethyl-ThPP  (cytosol)
   Genes: NC_022997_1_2805689_2803992

6. pyruvate:pyruvate acetaldehydetransferase (decarboxylating) (rxn00003_c0), EC 2.2.1.6, 4.1.3.18
   2 Pyruvate + H+ -> CO2 + ALCTT  (cytosol)
   Genes: NC_022997_1_2805689_2803992

7. 2-Acetolactate pyruvate-lyase (carboxylating) (rxn02185_c0), EC 2.2.1.6, 4.1.3.18
   ALCTT + TPP <-> Pyruvate + 2-Hydroxyethyl-ThPP  (cytosol)
   Genes: NC_022997_1_2805689_2803992

8. pyruvate:thiamin diphosphate acetaldehydetransferase (decarboxylating) (rxn00011_c0), EC 1.2.4.1
   Pyruvate + H+ + TPP -> CO2 + 2-Hydroxyethyl-ThPP  (cytosol)
   Genes: (NC_022997_1_2274862_2275782 or NC_022997_1_304449_306038) and NC_022997_1_2805689_2803992

9. (S)-2-Aceto-2-hydroxybutanoate pyruvate-lyase (carboxylating) (rxn03194_c0), EC 2.2.1.6, 4.1.3.18
   2-Hydroxyethyl-ThPP + 2-Oxobutyrate <-> TPP + 2-Aceto-2-hydroxybutanoate  (cytosol)
   Genes: NC_022997_1_2805689_2803992

10. (S)-2-Aceto-2-hydroxybutanoate:NADP+ oxidoreductase (isomerizing) (rxn03436_c0), EC 1.1.1.86, 1.1.1.89
   2-Aceto-2-hydroxybutanoate <-> (R)-3-Hydroxy-3-methyl-2-oxopentanoate  (cytosol)
   Genes: NC_022997_1_2802045_2801029

11. (R)-2,3-Dihydroxy-3-methylpentanoate:NADP+ oxidoreductase (isomerizing) (rxn03435_c0), EC 1.1.1.86, 1.1.1.89
   NADP + 2,3-Dihydroxy-3-methylvalerate <-> H+ + NADPH + (R)-3-Hydroxy-3-methyl-2-oxopentanoate  (cytosol)
   Genes: NC_022997_1_2802045_2801029

12. ketol-acid reductoisomerase (2-Acetolactate) (rxn08764_c0), EC 1.1.1.86, 1.1.1.89
   H+ + NADPH + 2-Aceto-2-hydroxybutanoate <-> NADP + 2,3-Dihydroxy-3-methylvalerate  (cytosol)
   Genes: NC_022997_1_2802045_2801029

13. (R)-2,3-Dihydroxy-3-methylpentanoate hydro-lyase (rxn03437_c0), EC 4.2.1.9
   2,3-Dihydroxy-3-methylvalerate -> H2O + 3MOP  (cytosol)
   Genes: NC_022997_1_1976921_1978561

14. dihydroxy-acid dehydratase (2,3-dihydroxy-3-methylpentanoate) (rxn09889_c0), EC 4.2.1.9
   2,3-Dihydroxy-3-methylvalerate -> H2O + (R)-2-Oxo-3-methylpentanoate  (cytosol)
   Genes: NC_022997_1_1976921_1978561

15. pyruvate:2-oxobutanoate acetaldehydetransferase (decarboxylating) (rxn08043_c0), EC 2.2.1.6, 4.1.3.18
   Pyruvate + H+ + 2-Oxobutyrate -> CO2 + 2-Aceto-2-hydroxybutanoate  (cytosol)
   Genes: NC_022997_1_2805689_2803992

16. pyruvate:pyruvate acetaldehydetransferase (decarboxylating) (rxn15021_c0), EC 2.2.1.6, 4.1.3.18
   2 Pyruvate + H+ -> CO2 + (2S)-2-hydroxy-2-methyl-3-oxobutanoate  (cytosol)
   Genes: NC_022997_1_2805689_2803992

17. (S)-2-Acetolactate methylmutase (rxn15511_c0), EC 1.1.1.86, 1.1.1.89
   (2S)-2-hydroxy-2-methyl-3-oxobutanoate <-> 2-Oxo-3-hydroxyisovalerate  (cytosol)
   Genes: NC_022997_1_2802045_2801029

18. (R)-2,3-Dihydroxy-3-methylbutanoate:NADP+ oxidoreductase (isomerizing) (rxn03068_c0), EC 1.1.1.86, 1.1.1.89
   NADP + 2,3-Dihydroxy-isovalerate <-> H+ + NADPH + 2-Oxo-3-hydroxyisovalerate  (cytosol)
   Genes: NC_022997_1_2802045_2801029

19. 2,3-Dihydroxy-3-methylbutanoate:NADP+ oxidoreductase (isomerizing) (rxn02186_c0), EC 1.1.1.86, 1.1.1.89
   ALCTT + H+ + NADPH -> NADP + 2,3-Dihydroxy-isovalerate  (cytosol)
   Genes: NC_022997_1_2802045_2801029

20. 2,3-Dihydroxy-3-methylbutanoate hydro-lyase (rxn00898_c0), EC 4.2.1.9
   2,3-Dihydroxy-isovalerate -> H2O + 3-Methyl-2-oxobutanoate  (cytosol)
   Genes: NC_022997_1_1976921_1978561

21. (R)-2,3-Dihydroxy-3-methylbutanoate hydro-lyase (rxn15467_c0), EC 4.2.1.9
   (2R)-2,3-dihydroxy-3-methylbutanoate -> H2O + 3-Methyl-2-oxobutanoate  (cytosol)
   Genes: NC_022997_1_1976921_1978561

Genes: NC_022997_1_2805689_2803992, NC_022997_1_2274862_2275782, NC_022997_1_304449_306038, NC_022997_1_3575948_3575118, NC_022997_1_1976921_1978561, NC_022997_1_2802045_2801029